ubiquinol-7 biosynthesis (prokaryotic) in an organism or community that the file does not name
Subsystem of metacyc_16_0_correct_with_REVERSE (sthiele/pyasp), a genome-scale metabolic model of an organism or community that the file does not name. It holds 8 reactions.
The model file names no subsystems; reactions are grouped by the subsystem or pathway that their identifiers have in BiGG, VMH, KEGG or MetaCyc, so a group may be only a fragment of its pathway.

- all-trans-heptaprenyl diphosphate: C35H57O7P2 + 4-hydroxybenzoate: C7H5O3 → 3-heptaprenyl-4-hydroxybenzoate: C42H61O3 + diphosphate: HO7P2 in the CCO-CYTOSOL. RXN-9222, no gene assigned.
- H+: H + 3-heptaprenyl-4-hydroxybenzoate: C42H61O3 → 2-heptaprenylphenol: C41H62O + CO2: CO2 in the CCO-CYTOSOL. RXN-9223, no gene assigned.
- 2-heptaprenylphenol: C41H62O + oxygen: O2 + NADPH: C21H26N7O17P3 + H+: H → 3-(all-trans-heptaprenyl)benzene-1,2-diol: C41H62O2 + H2O: H2O + NADP+: C21H25N7O17P3 in the CCO-CYTOSOL. RXN-9224, no gene assigned.
- 3-(all-trans-heptaprenyl)benzene-1,2-diol: C41H62O2 + S-adenosyl-L-methionine: C15H23N6O5S → H+: H + 2-methoxy-6-(all-trans-heptaprenyl)phenol: C42H64O2 + S-adenosyl-L-homocysteine: C14H20N6O5S in the CCO-CYTOSOL. RXN-9225, no gene assigned.
- 2-methoxy-6-(all-trans-heptaprenyl)phenol: C42H64O2 + oxygen: O2 + NADPH: C21H26N7O17P3 + H+: H → 2-methoxy-6-all trans-heptaprenyl-2-methoxy-1,4-benzoquinol: C42H64O3 + H2O: H2O + NADP+: C21H25N7O17P3 in the CCO-CYTOSOL. RXN-9226, no gene assigned.
- 2-methoxy-6-all trans-heptaprenyl-2-methoxy-1,4-benzoquinol: C42H64O3 + S-adenosyl-L-methionine: C15H23N6O5S → H+: H + 6-methoxy-3-methyl-2-all-trans-heptaprenyl-1,4-benzoquinol: C43H66O3 + S-adenosyl-L-homocysteine: C14H20N6O5S in the CCO-CYTOSOL. 2-heptaprenyl-6-methoxy-1,4-benzoquinone methylase, no gene assigned.
- 6-methoxy-3-methyl-2-all-trans-heptaprenyl-1,4-benzoquinol: C43H66O3 + oxygen: O2 + NADPH: C21H26N7O17P3 + H+: H → 3-demethylubiquinol-7: C43H66O4 + H2O: H2O + NADP+: C21H25N7O17P3 in the CCO-CYTOSOL. RXN-9228, no gene assigned.
- 3-demethylubiquinol-7: C43H66O4 + S-adenosyl-L-methionine: C15H23N6O5S → H+: H + ubiquinol-7: C44H68O4 + S-adenosyl-L-homocysteine: C14H20N6O5S in the CCO-CYTOSOL. 3-demethylubiquinone-7 3-O-methyltransferase, no gene assigned.